Histidine metabolism in [Acinetobacter] sp. N54.MGS-139 / Proteobacteria bacterium CAG:139 (metagenomic species pangenome msp_0202)
Subsystem of Gut microbiome atlas model msp_0202, a genome-scale metabolic model of [Acinetobacter] sp. N54.MGS-139 / Proteobacteria bacterium CAG:139 (metagenomic species pangenome msp_0202). It holds 11 reactions.
The model file names no subsystems; reactions are grouped by the subsystem or pathway that their identifiers have in BiGG, VMH, KEGG or MetaCyc, so a group may be only a fragment of its pathway.

reaction | equation | compartment | EC | gene rule | PMID
rxn00789: 1-(5-Phospho-D-ribosyl)-ATP:pyrophosphate phosphoribosyl-transferase | ATP + PRPP → PPi + Phosphoribosyl-ATP | cytosol | 2.4.2.17 | - | -
rxn02834: Phosphoribosyl-ATP pyrophosphohydrolase | H2O + Phosphoribosyl-ATP → PPi + Phosphoribosyl-AMP | cytosol | 3.6.1.31 | - | -
rxn02835: 1-(5-phospho-D-ribosyl)-AMP 1,6-hydrolase | H2O + Phosphoribosyl-AMP ⇌ phosphoribosylformiminoaicar-phosphate | cytosol | 3.5.4.19 | - | -
rxn03175: N-(5'-Phospho-D-ribosylformimino)-5-amino-1- | phosphoribosylformiminoaicar-phosphate ⇌ phosphoribulosylformimino-AICAR-phosphate | cytosol | 5.3.1.16 | - | -
rxn03135: Imidazole-glycerol-3-phosphate synthase | L-Glutamine + phosphoribulosylformimino-AICAR-phosphate → L-Glutamate + H+ + D-erythro-imidazol-glycerol-phosphate + AICAR | cytosol | 2.4.2.-, 4.1.3.-, 4.3.2.10 | - | -
rxn02320: 5-Amino-2-oxopentanoate:2-oxoglutarate aminotransferase | 2-Oxoglutarate + L-histidinol-phosphate ⇌ L-Glutamate + imidazole acetol-phosphate | cytosol | 2.6.1.9 | - | -
rxn02473: D-erythro-1-(Imidazol-4-yl)glycerol 3-phosphate hydro-lyase | D-erythro-imidazol-glycerol-phosphate → H2O + imidazole acetol-phosphate | cytosol | 4.2.1.19 | - | -
rxn00865: Nalpha-(beta-alanyl)-L-histidine hydrolase | H2O + Carnosine ⇌ beta-Alanine + L-Histidine | cytosol | 3.4.13.3, 3.4.13.20 | - | -
rxn00867: L-Histidine ammonia-lyase | L-Histidine ⇌ NH3 + Urocanate | cytosol | 4.3.1.3 | - | -
rxn02160: L-Histidinol-phosphate phosphohydrolase | H2O + L-histidinol-phosphate → Phosphate + H+ + L-Histidinol | cytosol | 3.1.3.15 | - | -
rxn02853: Imidazole acetaldehyde:NAD+ oxidoreductase | H2O + NAD + Imidazole acetaldehyde → NADH + 2 H+ + 4-Imidazoleacetate | cytosol | 1.2.1.3 | - | -